Pyrimidine catabolism in Pseudomonas putida KT2440
Subsystem of lb-wt_exponential_phaseContext_Model (extrevaro/e-merlin), a genome-scale metabolic model of Pseudomonas putida KT2440. It holds 4 reactions and 5 genes.
The model file names no subsystems; reactions are grouped by the subsystem or pathway that their identifiers have in BiGG, VMH, KEGG or MetaCyc, so a group may be only a fragment of its pathway.

- 5,6-dihydrouracil + H2O → N-Carbamoyl-beta-alanine + H+ in the cytosol. Dihydropyrimidinase (5,6-dihydrouracil) (EC 3.5.2.2), encoded by PP_4036.
- N-Carbamoyl-beta-alanine + 2 H+ + H2O → Beta-Alanine + CO2 + Ammonium in the cytosol. B-ureidopropionase (EC 3.5.1.6), encoded by PP_0614 or PP_4034.
- 5,6-Dihydrothymine + H2O → 3-Ureidoisobutyrate + H+ in the cytosol. Dihydropyrimidinase (dihydrothymine) (EC 3.5.2.2), encoded by PP_4036.
- 5,6-dihydrouracil + NADP+ ⇌ H+ + NADPH + Uracil in the cytosol. Dihydrouracil dehydrogenase (NADP) (EC 1.3.1.2), encoded by PP_4037 and PP_4038.

Genes: PP_4036, PP_0614, PP_4034, PP_4037, PP_4038